Glycolysis/gluconeogenesis in Ruminococcaceae nov ERR2221184
Subsystem of AGORA2 Ruminococcaceae nov ERR2221184, a genome-scale metabolic model of Ruminococcaceae nov ERR2221184, version 2.01. It holds 28 reactions and 33 genes.

reaction | equation | compartment | EC | gene rule | PMID
6-phospho-beta-glucosidase | Water + Salicin 6-phosphate => 2-(Hydroxymethyl)phenol + D-Glucose 6-phosphate | cytosol | 3.2.1.86 | ERR2221184.contigs.RAST.CDS.1883 | -
alpha-D-Glucose 6-phosphate ketol-isomerase | D-Glucose 6-phosphate <=> beta-D-glucose 6-phosphate | cytosol | 5.3.1.9 | ERR2221184.contigs.RAST.CDS.2005 | -
beta-D-Glucose 6-phosphate ketol-isomerase | beta-D-glucose 6-phosphate <=> D-Fructose 6-phosphate | cytosol | 5.3.1.9 | ERR2221184.contigs.RAST.CDS.2005 | -
Phosphofructokinase | ATP + D-Fructose 6-phosphate => ADP + D-Fructose 1,6-bisphosphate + proton | cytosol | 2.7.1.11 | ERR2221184.contigs.RAST.CDS.3272 or ERR2221184.contigs.RAST.CDS.1998 | -
Fructose-Bisphosphate Aldolase | D-Fructose 1,6-bisphosphate <=> Dihydroxyacetone phosphate + Glyceraldehyde 3-phosphate | cytosol | 4.1.2.13 | ERR2221184.contigs.RAST.CDS.671 or ERR2221184.contigs.RAST.CDS.3377 or ERR2221184.contigs.RAST.CDS.1441 or ERR2221184.contigs.RAST.CDS.2385 or ERR2221184.contigs.RAST.CDS.3367 | -
Triose-Phosphate Isomerase | Dihydroxyacetone phosphate <=> Glyceraldehyde 3-phosphate | cytosol | 5.3.1.1 | ERR2221184.contigs.RAST.CDS.2140 | -
Glyceraldehyde-3-Phosphate Dehydrogenase | Glyceraldehyde 3-phosphate + Nicotinamide adenine dinucleotide + hydrogenphosphate <=> 3-Phospho-D-glyceroyl phosphate + proton + Nicotinamide adenine dinucleotide - reduced | cytosol | 1.2.1.12, 1.2.1.59 | ERR2221184.contigs.RAST.CDS.1959 | -
Phosphoglycerate Kinase | 3-Phospho-D-glycerate + ATP <=> 3-Phospho-D-glyceroyl phosphate + ADP | cytosol | 2.7.2.3 | ERR2221184.contigs.RAST.CDS.2141 | -
Glucose-6-Phosphate Isomerase | D-Glucose 6-phosphate <=> D-Fructose 6-phosphate | cytosol | 5.3.1.9 | ERR2221184.contigs.RAST.CDS.2005 | -
phosphoglucomutase | beta D-Glucose 1-phosphate <=> beta-D-glucose 6-phosphate | cytosol | 5.4.2.2 | ERR2221184.contigs.RAST.CDS.2265 | -
Salicin 6 phosphate glucohydrolase | Water + Salicin 6-phosphate => 2-(Hydroxymethyl)phenol + beta-D-glucose 6-phosphate | cytosol | 3.2.1.86 | ERR2221184.contigs.RAST.CDS.1883 | -
Arbutin 6-phosphate glucohydrolase | Arbutin 6-phosphate + Water => D-Glucose 6-phosphate + Hydroquinone | cytosol | 3.2.1.86 | ERR2221184.contigs.RAST.CDS.1883 | -
Arbutin 6-phosphate glucohydrolase | Arbutin 6-phosphate + Water => beta-D-glucose 6-phosphate + Hydroquinone | cytosol | 3.2.1.86 | ERR2221184.contigs.RAST.CDS.1883 | -
alcohol dehydrogenase (ethanol) | Ethanol + Nicotinamide adenine dinucleotide <=> Acetaldehyde + proton + Nicotinamide adenine dinucleotide - reduced | cytosol | 1.1.1.1, 1.1.1.71 | ERR2221184.contigs.RAST.CDS.2790 or ERR2221184.contigs.RAST.CDS.1830 or ERR2221184.contigs.RAST.CDS.161 or ERR2221184.contigs.RAST.CDS.1900 or ERR2221184.contigs.RAST.CDS.376 or ERR2221184.contigs.RAST.CDS.1186 | -
6-phospho-beta-glucosidase | 6-Phospho-beta-D-glucosyl-(1,4)-D-glucose + Water => D-Glucose 6-phosphate + D-glucose | cytosol | 3.2.1.86 | ERR2221184.contigs.RAST.CDS.1883 | -
aldose 1-epimerase (glucose), reversible | beta D-glucose <=> D-glucose | cytosol | 5.1.3.3 | ERR2221184.contigs.RAST.CDS.1826 or ERR2221184.contigs.RAST.CDS.562 | -
Hexokinase (D-Glucose:ATP) | ATP + D-glucose => ADP + D-Glucose 6-phosphate + proton | cytosol | 2.7.1.1, 2.7.1.2 | ERR2221184.contigs.RAST.CDS.1827 or ERR2221184.contigs.RAST.CDS.428 | -
Enolase | D-Glycerate 2-phosphate <=> Water + Phosphoenolpyruvate | cytosol | 4.2.1.11 | - | -
Pyruvate Kinase | ADP + proton + Phosphoenolpyruvate => ATP + Pyruvate | cytosol | 2.7.1.40 | ERR2221184.contigs.RAST.CDS.1726 | -
L-Lactate Dehydrogenase | L-lactate + Nicotinamide adenine dinucleotide <=> proton + Nicotinamide adenine dinucleotide - reduced + Pyruvate | cytosol | 1.1.1.27 | ERR2221184.contigs.RAST.CDS.2739 | -
Pyruvate,phosphate dikinase. | ATP + hydrogenphosphate + Pyruvate => AMP + proton + Phosphoenolpyruvate + Diphosphate | cytosol | 2.7.9.1 | ERR2221184.contigs.RAST.CDS.687 | -
fructose-1-phosphate kinase | ATP + D-Fructose 1-phosphate => ADP + D-Fructose 1,6-bisphosphate + proton | cytosol | 2.7.1.56 | ERR2221184.contigs.RAST.CDS.35 and unknown gene | -
glucose-1-phosphate adenylyltransferase | ATP + D-Glucose 1-phosphate + proton => ADP alpha-D-glucoside(2-) + Diphosphate | cytosol | 2.7.7.27 | ERR2221184.contigs.RAST.CDS.1963 and ERR2221184.contigs.RAST.CDS.1964 | -
ATPD-glucose 6-phosphotransferase | ATP + beta D-glucose => ADP + beta-D-glucose 6-phosphate + proton | cytosol | 2.7.1.1 | ERR2221184.contigs.RAST.CDS.1827 or ERR2221184.contigs.RAST.CDS.428 | -
pyruvate dehydrogenase (dihydrolipoamide dehydrogenase) | dihydrolipoamide + Nicotinamide adenine dinucleotide => proton + lipoamide + Nicotinamide adenine dinucleotide - reduced | cytosol | 1.8.1.4 | ERR2221184.contigs.RAST.CDS.758 | -
Phosphoenolpyruvate Carboxykinase (GTP) | GTP + Oxaloacetate => Carbon dioxide + GDP + Phosphoenolpyruvate | cytosol | 4.1.1.32 | ERR2221184.contigs.RAST.CDS.1558 | -
Phosphofructokinase | ATP + D-Tagatose 6-phosphate => ADP + proton + D-Tagatose 1,6-biphosphate | cytosol | 2.7.1.11 | (unknown gene and ERR2221184.contigs.RAST.CDS.35) or (ERR2221184.contigs.RAST.CDS.3272 or ERR2221184.contigs.RAST.CDS.1998) | -
Phosphoglycerate Mutase | D-Glycerate 2-phosphate <=> 3-Phospho-D-glycerate | cytosol | 5.4.2.1, 5.4.2.11, 5.4.2.12 | ERR2221184.contigs.RAST.CDS.2093 or ERR2221184.contigs.RAST.CDS.2139 | -

Genes: ERR2221184.contigs.RAST.CDS.1883, ERR2221184.contigs.RAST.CDS.2790, ERR2221184.contigs.RAST.CDS.1830, ERR2221184.contigs.RAST.CDS.161, ERR2221184.contigs.RAST.CDS.1900, ERR2221184.contigs.RAST.CDS.376, ERR2221184.contigs.RAST.CDS.1186, ERR2221184.contigs.RAST.CDS.671, ERR2221184.contigs.RAST.CDS.3377, ERR2221184.contigs.RAST.CDS.1441, ERR2221184.contigs.RAST.CDS.2385, ERR2221184.contigs.RAST.CDS.3367, ERR2221184.contigs.RAST.CDS.35, ERR2221184.contigs.RAST.CDS.2005, ERR2221184.contigs.RAST.CDS.1826, ERR2221184.contigs.RAST.CDS.562, ERR2221184.contigs.RAST.CDS.1959, ERR2221184.contigs.RAST.CDS.1963, ERR2221184.contigs.RAST.CDS.1964, ERR2221184.contigs.RAST.CDS.1827, ERR2221184.contigs.RAST.CDS.428, ERR2221184.contigs.RAST.CDS.2739, ERR2221184.contigs.RAST.CDS.758, ERR2221184.contigs.RAST.CDS.1558, ERR2221184.contigs.RAST.CDS.3272, ERR2221184.contigs.RAST.CDS.1998, ERR2221184.contigs.RAST.CDS.2141, ERR2221184.contigs.RAST.CDS.2093, ERR2221184.contigs.RAST.CDS.2139, ERR2221184.contigs.RAST.CDS.2265, ERR2221184.contigs.RAST.CDS.687, ERR2221184.contigs.RAST.CDS.1726, ERR2221184.contigs.RAST.CDS.2140